# Folate biosynthesis - Clostridium botulinum A Hall
KEGG pathway cbh00790
Organism: Clostridium botulinum A Hall (Prokaryotes > Bacteria > Clostridia > Clostridium)
Genes are placed on KEGG's reference pathway by orthology. The organism may not use every step.
Class: Metabolism > Metabolism of cofactors and vitamins

## Tetrahydrofolate biosynthesis, GTP => THF (module M00126, partly present)
1) GTP => Formamidopyrimidine nucleoside triphosphate. GTP + H2O <=> Formamidopyrimidine nucleoside triphosphate (R00428, EC 3.5.4.16). Catalysed by GTP cyclohydrolase IA: folE (CLC_1588).
2) Formamidopyrimidine nucleoside triphosphate => 2,5-Diaminopyrimidine nucleoside triphosphate. Formamidopyrimidine nucleoside triphosphate + H2O <=> 2,5-Diaminopyrimidine nucleoside triphosphate + Formate (R05046, EC 3.5.4.16). Catalysed by GTP cyclohydrolase IA: folE.
3) 2,5-Diaminopyrimidine nucleoside triphosphate <=> 2,5-Diamino-6-(5'-triphosphoryl-3',4'-trihydroxy-2'-oxopentyl)-amino-4-oxopyrimidine (R05048, EC 3.5.4.16). Catalysed by GTP cyclohydrolase IA: folE.
4) 2,5-Diamino-6-(5'-triphosphoryl-3',4'-trihydroxy-2'-oxopentyl)-amino-4-oxopyrimidine => 7,8-Dihydroneopterin 3'-triphosphate. 7,8-Dihydroneopterin 3'-triphosphate + H2O <=> 2,5-Diamino-6-(5'-triphosphoryl-3',4'-trihydroxy-2'-oxopentyl)-amino-4-oxopyrimidine (R04639, EC 3.5.4.16). Catalysed by GTP cyclohydrolase IA: folE.
5) 7,8-Dihydroneopterin 3'-triphosphate => Dihydroneopterin phosphate. Reaction R04638. No gene is listed for this step.
6) Dihydroneopterin phosphate => 7,8-Dihydroneopterin. Reaction R04621. No gene is listed for this step.
7) 7,8-Dihydroneopterin => 6-(Hydroxymethyl)-7,8-dihydropterin. 7,8-Dihydroneopterin <=> Glycolaldehyde + 6-(Hydroxymethyl)-7,8-dihydropterin (R03504, EC 4.1.2.25). Catalysed by dihydroneopterin aldolase / 2-amino-4-hydroxy-6-hydroxymethyldihydropteridine diphosphokinase: folK (CLC_0885).
8) 6-(Hydroxymethyl)-7,8-dihydropterin => 6-Hydroxymethyl-7,8-dihydropterin diphosphate. ATP + 6-(Hydroxymethyl)-7,8-dihydropterin <=> AMP + 6-Hydroxymethyl-7,8-dihydropterin diphosphate (R03503, EC 2.7.6.3). Catalysed by 2-amino-4-hydroxy-6-hydroxymethyldihydropteridine diphosphokinase: folK.
9) From the product of step 7: 6-(Hydroxymethyl)-7,8-dihydropterin => Dihydropteroate. 6-(Hydroxymethyl)-7,8-dihydropterin + 4-Aminobenzoate <=> Dihydropteroate + H2O (R03066, EC 2.5.1.15). Catalysed by dihydropteroate synthase: folP (CLC_0883).
10) From the product of step 8: 6-Hydroxymethyl-7,8-dihydropterin diphosphate => Dihydropteroate. 6-Hydroxymethyl-7,8-dihydropterin diphosphate + 4-Aminobenzoate <=> Diphosphate + Dihydropteroate (R03067, EC 2.5.1.15). Catalysed by dihydropteroate synthase: folP.
11) Dihydropteroate => Dihydrofolate. ATP + Dihydropteroate + L-Glutamate <=> ADP + Orthophosphate + Dihydrofolate (R02237, EC 6.3.2.12, 6.3.2.17). Catalysed by dihydrofolate synthase / folylpolyglutamate synthase: folC (CLC_3072).
12) Dihydrofolate <=> Tetrahydrofolate. Reaction R00936 or R00939. No gene is listed for this step.

## PreQ1 biosynthesis, GTP => 7-Aminomethyl-7-deazaguanine (module M00988, partly present)
1) GTP => Formamidopyrimidine nucleoside triphosphate. Reaction R00428 (folE), as in step 1 of module M00126.
2) Formamidopyrimidine nucleoside triphosphate => 2,5-Diaminopyrimidine nucleoside triphosphate. Reaction R05046 (folE), as in step 2 of module M00126.
3) 2,5-Diaminopyrimidine nucleoside triphosphate => 2,5-Diamino-6-(5'-triphosphoryl-3',4'-trihydroxy-2'-oxopentyl)-amino-4-oxopyrimidine. Reaction R05048 (folE), as in step 3 of module M00126.
4) 2,5-Diamino-6-(5'-triphosphoryl-3',4'-trihydroxy-2'-oxopentyl)-amino-4-oxopyrimidine => 7,8-Dihydroneopterin 3'-triphosphate. Reaction R04639 (folE), as in step 4 of module M00126.
5) 7,8-Dihydroneopterin 3'-triphosphate => 6-Carboxy-5,6,7,8-tetrahydropterin. 7,8-Dihydroneopterin 3'-triphosphate + H2O <=> 6-Carboxy-5,6,7,8-tetrahydropterin + Acetaldehyde + Triphosphate (R09959, EC 4.1.2.50). Catalysed by 6-pyruvoyltetrahydropterin/6-carboxytetrahydropterin synthase: queD (CLC_0882), queD (CLC_1586).
6) 6-Carboxy-5,6,7,8-tetrahydropterin => 7-Carboxy-7-carbaguanine. 6-Carboxy-5,6,7,8-tetrahydropterin <=> 7-Carboxy-7-carbaguanine + Ammonia (R10002, EC 4.3.99.3). Catalysed by 7-carboxy-7-deazaguanine synthase: CLC_1587.
7) 7-Carboxy-7-carbaguanine => 7-Cyano-7-carbaguanine. 2 ATP + Ammonia + 7-Carboxy-7-carbaguanine <=> 2 AMP + 2 Diphosphate + 7-Cyano-7-carbaguanine (R09978, EC 6.3.4.20). Catalysed by 7-cyano-7-deazaguanine synthase: CLC_1589.
8) 7-Cyano-7-carbaguanine => 7-Aminomethyl-7-carbaguanine. Reaction R07605. No gene is listed for this step.

## Molybdenum cofactor biosynthesis, GTP => molybdenum cofactor (module M00880, partly present)
1) GTP => (8S)-3',8-Cyclo-7,8-dihydroguanosine 5'-triphosphate. GTP + S-Adenosyl-L-methionine + Reduced acceptor <=> (8S)-3',8-Cyclo-7,8-dihydroguanosine 5'-triphosphate + 5'-Deoxyadenosine + L-Methionine + Acceptor (R09394, EC 4.1.99.22). Catalysed by GTP 3',8-cyclase: moaA (CLC_1885).
2) (8S)-3',8-Cyclo-7,8-dihydroguanosine 5'-triphosphate => Precursor Z. (8S)-3',8-Cyclo-7,8-dihydroguanosine 5'-triphosphate + H2O <=> Precursor Z + Diphosphate (R11372, EC 4.6.1.17). Catalysed by cyclic pyranopterin monophosphate synthase: moaC (CLC_1884).
3) Precursor Z => Molybdopterin. Reaction R09395. No gene is listed for this step.
4) Molybdopterin => Adenylated molybdopterin. ATP + Molybdopterin <=> Diphosphate + Adenylated molybdopterin (R09726, EC 2.7.7.75). Catalysed by molybdopterin adenylyltransferase: mog (CLC_1888).
5) Adenylated molybdopterin => Molybdoenzyme molybdenum cofactor. Adenylated molybdopterin + Molybdate <=> Molybdoenzyme molybdenum cofactor + AMP + H2O (R09735, EC 2.10.1.1). Catalysed by molybdopterin molybdotransferase: CLC_1886, moeA (CLC_1887).

## Further reactions
GTP => 2,5-Diamino-6-(5-phospho-D-ribosylamino)pyrimidin-4(3H)-one. GTP + 4 H2O <=> Formate + 2,5-Diamino-6-(5-phospho-D-ribosylamino)pyrimidin-4(3H)-one + 2 Orthophosphate (R00425, EC 3.5.4.25). Catalysed by 3,4-dihydroxy 2-butanone 4-phosphate synthase / GTP cyclohydrolase II: ribAB (CLC_2763).
7,8-Dihydroneopterin 3'-triphosphate => 6-Pyruvoyltetrahydropterin. 7,8-Dihydroneopterin 3'-triphosphate <=> 6-Pyruvoyltetrahydropterin + Triphosphate (R04286, EC 4.2.3.12). Catalysed by 6-pyruvoyltetrahydropterin/6-carboxytetrahydropterin synthase: queD.
4-(beta-D-Ribofuranosyl)aniline 5'-phosphate + 6-Hydroxymethyl-7,8-dihydropterin diphosphate => N-[(7,8-Dihydropterin-6-yl)methyl]-4-(beta-D-ribofuranosyl)aniline 5'-phosphate. 6-Hydroxymethyl-7,8-dihydropterin diphosphate + 4-(beta-D-Ribofuranosyl)aniline 5'-phosphate <=> N-[(7,8-Dihydropterin-6-yl)methyl]-4-(beta-D-ribofuranosyl)aniline 5'-phosphate + Diphosphate (R10339, EC 2.5.1.105). Catalysed by 7,8-dihydropterin-6-yl-methyl-4-(beta-D-ribofuranosyl)aminobenzene 5'-phosphate synthase: CLC_1115, CLC_0595, CLC_2216.
Tetrahydrofolate <=> THF-L-glutamate. ATP + Tetrahydrofolate + L-Glutamate <=> ADP + Orthophosphate + THF-L-glutamate (R00942, EC 6.3.2.17). Catalysed by dihydrofolate synthase / folylpolyglutamate synthase: folC.
Molybdoenzyme molybdenum cofactor => Cytidylyl molybdenum cofactor. Molybdoenzyme molybdenum cofactor + CTP <=> Cytidylyl molybdenum cofactor + Diphosphate (R11582, EC 2.7.7.76). Catalysed by molybdenum cofactor cytidylyltransferase: CLC_2725, CLC_2788.
THF-polyglutamate <=> THF-polyglutamate. ATP + THF-polyglutamate(n) + L-Glutamate <=> ADP + Orthophosphate + THF-polyglutamate(n+1) (R04241, EC 6.3.2.17). Catalysed by dihydrofolate synthase / folylpolyglutamate synthase: folC.

## Compounds on the reference map, across all species
GTP; Tetrahydrofolate; 5-Phospho-alpha-D-ribose 1-diphosphate; 4-Hydroxybenzoate; Chorismate; Glycolaldehyde; Dihydrobiopterin; Tetrahydrobiopterin; Dihydrofolate; Folate; 4-Aminobenzoate; Sepiapterin; Dihydropteroate; 5,6,7,8-Tetrahydromethanopterin; 6-(Hydroxymethyl)-7,8-dihydropterin; 2,5-Diamino-6-(5-phospho-D-ribosylamino)pyrimidin-4(3H)-one; Pyrimidodiazepine; 7,8-Dihydrobiopterin; THF-polyglutamate; 6-Pyruvoyltetrahydropterin; 6-Lactoyl-5,6,7,8-tetrahydropterin; 6-Hydroxymethyl-7,8-dihydropterin diphosphate; 7,8-Dihydroneopterin; 7,8-Dihydroneopterin 3'-triphosphate; Formamidopyrimidine nucleoside triphosphate; 2,5-Diaminopyrimidine nucleoside triphosphate; Molybdopterin; Dihydroneopterin phosphate; Neopterin; 7,8-Dihydromethanopterin; 2,5-Diamino-6-(5'-triphosphoryl-3',4'-trihydroxy-2'-oxopentyl)-amino-4-oxopyrimidine; Biopterin; THF-L-glutamate; 4-Amino-4-deoxychorismate; 4a-Hydroxytetrahydrobiopterin; 7-Cyano-7-carbaguanine; 7-Aminomethyl-7-carbaguanine; Molybdoenzyme molybdenum cofactor; Precursor Z; Tetrahydrosarcinapterin; Adenylated molybdopterin; Guanylyl molybdenum cofactor; 6-Carboxy-5,6,7,8-tetrahydropterin; 7-Carboxy-7-carbaguanine; L-threo-Tetrahydrobiopterin; 4-(beta-D-Ribofuranosyl)aniline 5'-phosphate; N-[(7,8-Dihydropterin-6-yl)methyl]-4-(beta-D-ribofuranosyl)aniline 5'-phosphate; 7,8-Dihydroneopterin 2'-phosphate; 7,8-Dihydroneopterin 2',3'-cyclic phosphate; 5,6,7,8-Tetrahydromonapterin; 7,8-Dihydromonapterin; 7,8-Dihydroxanthopterin; 7,8-Dihydromonapterin 3'-triphosphate; 4-(beta-D-Ribofuranosyl)phenol 5'-phosphate; (8S)-3',8-Cyclo-7,8-dihydroguanosine 5'-triphosphate; Cytidylyl molybdenum cofactor; Thio-molybdenum cofactor; 6-(1'-Hydroxy-2'-oxopropyl)-tetrahydropterin

## Related pathways
Purine metabolism; Benzoate degradation; Phenylalanine, tyrosine and tryptophan biosynthesis; One carbon pool by folate; Methane metabolism
